A KEGG organism pathway
Organism: Idiomarina loihiensis L2TR (Prokaryotes > Bacteria > other Gammaproteobacteria > Idiomarina)
Genes are placed on KEGG's reference pathway by orthology. The organism may not use every step.

Genes
  mutS (IL0744): Mismatch repair ATPase [K03555]
  mutL (IL0331): DNA mismatch repair enzyme, ATPase [K03572]
  mutH (IL0502): DNA mismatch repair protein [K03573]
  uvrD (IL2551): Superfamily I DNA helicase, UvrD [K03657; EC 5.6.2.4]
  sbcB (IL1370): Exonuclease I [K01141; EC 3.1.11.1]
  xseA (IL2012): Exonuclease VII, large subunit [K03601; EC 3.1.11.6]
  xseB (IL2136): Exonuclease VII, small subunit [K03602; EC 3.1.11.6]
  recJ (IL0824): Single-stranded DNA-specific exonuclease [K07462; EC 3.1.-.-]
  ssb (IL0356): Single-stranded DNA-binding protein [K03111]
  dnaE_1 (IL1689): DNA polymerase III alpha subunit [K02337; EC 2.7.7.7]
  dnaN (IL0002): DNA polymerase sliding clamp subunit [K02338; EC 2.7.7.7]
  dnaX (IL1849): DNA polymerase III, gamma/tau subunits [K02343; EC 2.7.7.7]
  holA (IL0949): DNA polymerase III, delta subunit [K02340; EC 2.7.7.7]
  holB (IL1335): DNA polymerase III, delta prime subunit, ATPase [K02341; EC 2.7.7.7]
  IL1420: 3'-5' exonuclease/DnaQ family enzyme [K02342; EC 2.7.7.7]
  dnaQ (IL1693): DNA polymerase III, epsilon subunit [K02342; EC 2.7.7.7]
  IL1176: 3'-5' exonuclease [K02342; EC 2.7.7.7]
  holC (IL1949): DNA polymerase III chi subunit [K02339; EC 2.7.7.7]
  lig (IL1700): NAD-dependent DNA ligase [K01972; EC 6.5.1.2]
  dam (IL2475): DNA adenine methylase [K06223; EC 2.1.1.72]

The pathway described above: Mismatch repair - Idiomarina loihiensis L2TR
KEGG pathway ilo03430
Class: Genetic Information Processing > Replication and repair
